L-lysine biosynthesis V in Bacteroides xylanisolvens
Subsystem of Generated by homology with MetaCyc database (JunGeng/Microbiota-D3), a genome-scale metabolic model of Bacteroides xylanisolvens. It holds 4 reactions and 5 genes.

reaction | equation | compartment | EC | gene rule | PMID
L-2-aminoadipate semialdehyde transaminase;[LysW]-L-2-aminoadipate semialdehyde transaminase | 2-oxoglutarate + C-terminal-gamma-L-glutamyl-L-lysine group <-> L-glutamate + C-terminal-L-glutamyl-gamma-L-alpha-aminoadipate semialdehyde(2-) | system | - | WP_008649668.1 | -
2-aminoadipatee:2-oxoglutarate aminotransferase;2-aminoadipate-2-oxoglutarate aminotransferase;L-2-aminoadipate aminotransferase;alpha-aminoadipate aminotransferase | 2-oxoglutarate + L-2-aminoadipate <-> 2-oxoadipate + L-glutamate | system | 2.6.1.39 | INE92_RS15060 or WP_141408447.1 | -
[LysW]-L-L-2-aminoadipate 6-kinase;[LysW]-L-2aminoadipate 6-kinase;[LysW]-L-2-aminoadipate 6-kinase | ATP + C-terminal-L-glutamyl-gamma-L-alpha-aminoadipate(3-) -> ADP + C-terminal-L-glutamyl-gamma-L-alpha-aminoadipate 6-phosphate(4-) | system | - | WP_141408732.1 | -
[LysW]-L-2-aminoadipate 6-phosphate reductase | C-terminal-L-glutamyl-gamma-L-alpha-aminoadipate 6-phosphate(4-) + NADPH + H+ -> C-terminal-L-glutamyl-gamma-L-alpha-aminoadipate semialdehyde(2-) + NADP+ + phosphate | system | - | argC | -

Genes: WP_008649668.1, argC, WP_141408732.1, INE92_RS15060, WP_141408447.1